output (mishakula-group/BioEMMA_article): tetrahydrofolate biosynthesis
Organism: an organism or community that the file does not name
10 reactions and 9 genes.

1. 10-Formyltetrahydrofolate:L-glutamate ligase (ADP-forming) (rxn01210_c0), EC 6.3.2.12
   ATP + L-Glutamate + 10-Formyltetrahydrofolate => Phosphate + H+ + ADP + 10-Formyl-THF-L-glutamate  (cytosol)
   Genes: BJKHBEAE_00989

2. 2-amino-4-hydroxy-6-hydroxymethyl-7,8-dihydropteridine:4-aminobenzoate 2-amino-4-hydroxydihydropteridine-6-methenyltransferase (rxn02200_c0), EC 2.5.1.15
   ABEE + 6-hydroxymethyl dihydropterin => H2O + Dihydropteroate  (cytosol)
   Genes: BJKHBEAE_01980

3. 7,8-dihydropteroate:L-glutamate ligase (ADP-forming) (rxn01603_c0), EC 6.3.2.12
   ATP + L-Glutamate + Dihydropteroate => Phosphate + H+ + ADP + Dihydrofolate  (cytosol)
   Genes: BJKHBEAE_00989

4. 5,6,7,8-Tetrahydrofolate:NAD+ oxidoreductase (rxn00684_c0), EC 1.5.1.3
   NAD + Tetrahydrofolate <=> H+ + NADH + Dihydrofolate  (cytosol)
   Genes: BJKHBEAE_00371 or BJKHBEAE_00387 or BJKHBEAE_01374 or BJKHBEAE_01542 or BJKHBEAE_02914 or BJKHBEAE_03742 or BJKHBEAE_03879

5. 5,6,7,8-Tetrahydrofolate:NADP+ oxidoreductase (rxn00686_c0), EC 1.5.1.3
   NADP + Tetrahydrofolate <=> H+ + NADPH + Dihydrofolate  (cytosol)
   Genes: BJKHBEAE_00371 or BJKHBEAE_00387 or BJKHBEAE_01374 or BJKHBEAE_01542 or BJKHBEAE_02914 or BJKHBEAE_03742 or BJKHBEAE_03879

6. Dihydrofolate:NAD+ oxidoreductase (rxn01601_c0), EC 1.5.1.3
   NAD + Dihydrofolate <=> H+ + NADH + Folate  (cytosol)
   Genes: BJKHBEAE_00371 or BJKHBEAE_00387 or BJKHBEAE_01374 or BJKHBEAE_01542 or BJKHBEAE_02914 or BJKHBEAE_03742 or BJKHBEAE_03879

7. Dihydrofolate:NADP+ oxidoreductase (rxn01602_c0), EC 1.5.1.3
   H+ + NADPH + Folate => NADP + Dihydrofolate  (cytosol)
   Genes: BJKHBEAE_00371 or BJKHBEAE_00387 or BJKHBEAE_01374 or BJKHBEAE_01542 or BJKHBEAE_02914 or BJKHBEAE_03742 or BJKHBEAE_03879

8. 5,6,7,8-tetrahydrofolate:NADP+ oxidoreductase (rxn12649_c0), EC 1.5.1.3
   2 H+ + 2 NADPH + Folate => 2 NADP + Tetrahydrofolate  (cytosol)
   Genes: BJKHBEAE_00371 or BJKHBEAE_00387 or BJKHBEAE_01374 or BJKHBEAE_01542 or BJKHBEAE_02914 or BJKHBEAE_03742 or BJKHBEAE_03879

9. 5,6,7,8-Tetrahydrofolate:NAD+ oxidoreductase (rxn14120_c0), EC 1.5.1.3
   2 H+ + 2 NADH + Folate => 2 NAD + Tetrahydrofolate  (cytosol)
   Genes: BJKHBEAE_00371 or BJKHBEAE_00387 or BJKHBEAE_01374 or BJKHBEAE_01542 or BJKHBEAE_02914 or BJKHBEAE_03742 or BJKHBEAE_03879

10. 2-amino-4-hydroxy-6-hydroxymethyl-7,8-dihydropteridine-diphosphate:4-aminobenzoate 2-amino-4-hydroxydihydropteridine-6-methenyltransferase (rxn02201_c0), EC 2.5.1.15
   ABEE + 2-Amino-4-hydroxy-6-hydroxymethyl-7-8-dihydropteridinediphosphate => PPi + H+ + Dihydropteroate  (cytosol)
   Genes: BJKHBEAE_01980

Genes: BJKHBEAE_00371, BJKHBEAE_00387, BJKHBEAE_01374, BJKHBEAE_01542, BJKHBEAE_02914, BJKHBEAE_03742, BJKHBEAE_03879, BJKHBEAE_00989, BJKHBEAE_01980